One subsystem of blankName (saracardoso/Metabolic_Models), a genome-scale metabolic model of Homo sapiens: 29 reactions and 23 genes.

- H+ + NADPH + O2 + pregnenolone => 17alpha-hydroxypregnenolone + H2O + NADP+ in the endoplasmic reticulum. MAR01945 (EC 1.14.99.9), encoded by CYP17A1. Closed in the default model.
- 17alpha-hydroxypregnenolone + NADPH + O2 <=> acetate + dehydroepiandrosterone + H2O + NADP+ in the endoplasmic reticulum. MAR01960 (EC 1.14.99.-), encoded by CYP17A1 or BCO2. PMID 7578007, 10049998, 7578007, 10049998.
- dehydroepiandrosterone + NAD+ => 5-androstene-3,17-dione + H+ + NADH in the endoplasmic reticulum. MAR01968 (EC 1.1.1.145), encoded by HSD3B1 or HSD3B2.
- 5-androstene-3,17-dione + H+ + NAD+ => 4-androstene-3,17-dione + NADH in the endoplasmic reticulum. MAR01971 (EC 5.3.3.1), encoded by HSD3B1 or HSD3B2. PMID 2243100, 9536209.
- 4-androstene-3,17-dione + H+ + NADPH => NADP+ + testosterone in the endoplasmic reticulum. MAR01974 (EC 1.1.1.62, 1.1.1.64), encoded by HSD17B6 or HSD17B2 or HSD17B1 or HSD17B3 or HSD17B7 or HSD17B12 or AKR1C3 or HSD17B11 or HSD17B8. PMID 10049998. Closed in the default model.
- H+ + NADPH + testosterone => 5-alpha-dihydrotestosterone + NADP+ in the endoplasmic reticulum. MAR01977 (EC 1.3.1.22), encoded by SRD5A3 or SRD5A1 or SRD5A2. PMID 2339109, 1944596, 9208814, 17986282, 9536209. Closed in the default model.
- 4-androstene-3,17-dione + H+ + NADPH => 5alpha-androstane-3,17-dione + NADP+ in the endoplasmic reticulum. MAR02015 (EC 1.3.1.22), encoded by SRD5A3 or SRD5A1 or SRD5A2. Closed in the default model.
- 5alpha-androstane-3,17-dione + H+ + NADH => androsterone + NAD+ in the endoplasmic reticulum. MAR02017 (EC 1.1.1.209, 1.1.1.213, 1.1.1.50), encoded by AKR1C2 or AKR1C1 or AKR1C3 or AKR1C4. Closed in the default model.
- 5alpha-androstane-3,17-dione + H+ + NADPH => androsterone + NADP+ in the endoplasmic reticulum. MAR02019 (EC 1.1.1.209, 1.1.1.213, 1.1.1.50), encoded by AKR1C2 or AKR1C1 or AKR1C3 or AKR1C4. Closed in the default model.
- androsterone sulfate + H2O <=> androsterone + H+ + sulfate in the cytosol. MAR02020 (EC 3.1.6.2), encoded by STS. PMID 2969800.
- 5-alpha-dihydrotestosterone + H+ + sulfate => 5alpha-dihydrotestosterone-sulfate + H2O in the cytosol. MAR02025 (EC 3.1.6.2), encoded by STS. PMID 11886493. Closed in the default model.
- H+ + NADPH + O2 + pregnenolone => 17alpha-hydroxypregnenolone + H2O + NADP+ in the cytosol. MAR01944 (EC 1.14.99.9), encoded by CYP17A1. PMID 10406467.
- 17alpha-hydroxypregnenolone + 2 H+ + 2 NADPH + O2 => acetaldehyde + dehydroepiandrosterone + 2 H2O + 2 NADP+ in the cytosol. MAR01958 (EC 4.1.2.30), encoded by CYP17A1. PMID 10406467, 9536209. Closed in the default model.
- dehydroepiandrosterone + NAD+ => 5-androstene-3,17-dione + H+ + NADH in the cytosol. MAR01967 (EC 1.1.1.145), encoded by HSD3B1 or HSD3B2.
- 5-androstene-3,17-dione + H+ + NAD+ => 4-androstene-3,17-dione + NADH in the cytosol. MAR01970 (EC 5.3.3.1), encoded by HSD3B1 or HSD3B2. PMID 2243100, 9536209.
- 4-androstene-3,17-dione + H+ + NADPH => NADP+ + testosterone in the cytosol. MAR01973 (EC 1.1.1.62, 1.1.1.64), encoded by HSD17B6 or HSD17B2 or HSD17B1 or HSD17B3 or HSD17B7 or HSD17B12 or AKR1C3 or HSD17B11 or HSD17B8. PMID 2197970, 8547185, 8075637, 9536209, 10049998. Closed in the default model.
- H+ + NADPH + testosterone => 5-alpha-dihydrotestosterone + NADP+ in the cytosol. MAR01976 (EC 1.3.1.22), encoded by SRD5A3 or SRD5A1 or SRD5A2. PMID 2339109, 1944596, 9208814, 17986282, 9536209. Closed in the default model.
- 5-alpha-dihydrotestosterone + H+ + NADPH <=> 5alpha-androstane-3alpha,17beta-diol + NADP+ in the cytosol. MAR01978 (EC 1.1.1.50), encoded by AKR1C4. PMID 11134149, 10487690.
- 4-androstene-3,17-dione + H+ + NADPH <=> 5alpha-androstane-3,17-dione + NADP+ in the cytosol. MAR02014 (EC 1.3.1.3, 1.3.99.6), encoded by AKR1D1.
- 5alpha-androstane-3,17-dione + H+ + NADH => androsterone + NAD+ in the cytosol. MAR02016 (EC 1.1.1.209, 1.1.1.213, 1.1.1.50), encoded by AKR1C2 or AKR1C1 or AKR1C3 or AKR1C4. Closed in the default model.
- 5alpha-androstane-3,17-dione + H+ + NADPH => androsterone + NADP+ in the cytosol. MAR02018 (EC 1.1.1.209, 1.1.1.213, 1.1.1.50), encoded by AKR1C2 or AKR1C1 or AKR1C3 or AKR1C4. Closed in the default model.
- dehydroepiandrosterone + PAPS => dehydroepiandrosterone sulfate + H+ + PAP in the cytosol. MAR01969 (EC 2.8.2.4), encoded by SULT1E1. PMID 7589785, 10049998. Closed in the default model.
- 17alpha-hydroxypregnenolone + NADPH + O2 => acetate + dehydroepiandrosterone + H2O + NADP+ in the cytosol. MAR01959 (EC 1.14.99.-), encoded by CYP17A1 or BCO2. PMID 7578007, 10049998, 7578007, 10049998. Closed in the default model.
- 17alpha-hydroxypregnenolone + PAPS => 17alpha-hydroxypregnenolone sulfate + H+ + PAP in the cytosol. MAR01962 (EC 2.8.2.2), encoded by SULT2B1. PMID 1606923, 10049998.
- 17alpha-hydroxypregnenolone sulfate + H2O => 17alpha-hydroxypregnenolone + H+ + sulfate in the cytosol. MAR01963 (EC 3.1.6.2), encoded by STS. PMID 1606923, 10049998. Closed in the default model.
- 17alpha-hydroxypregnenolone + NAD+ => H+ + NADH + pregn-5-ene-3,20-dione-17-ol in the cytosol. MAR01982 (EC 1.1.1.145), encoded by HSD3B1 or HSD3B2. PMID 2243100, 2770297, 1944309, 12832414.
- pregn-5-ene-3,20-dione-17-ol => 17alpha-hydroxyprogesterone in the cytosol. MAR01983 (EC 5.3.3.1), encoded by HSD3B1 or HSD3B2. PMID 2243100.
- PAPS + pregnenolone => H+ + PAP + pregnenolone sulfate in the cytosol. MAR01952 (EC 2.8.2.2), encoded by SULT2B1.
- H2O + pregnenolone sulfate => H+ + pregnenolone + sulfate in the cytosol. MAR01953 (EC 3.1.6.2), encoded by STS. PMID 10049998, 1606923. Closed in the default model.

Subsystem: Androgen metabolism